A KEGG organism pathway
Organism: Tissierella sp. MB52-C2 (Prokaryotes > Bacteria > other Bacillota > Tissierella)
Derived from the reference map by orthology, which does not show that the pathway is active here.

Reaction sequence 1
1) alpha-D-Glucose => alpha-D-Glucose 6-phosphate. ATP + alpha-D-Glucose <=> ADP + alpha-D-Glucose 6-phosphate (R01786, EC 2.7.1.2). Catalysed by glucokinase: RBU61_02120.
2) alpha-D-Glucose 6-phosphate <=> D-Fructose 6-phosphate (R13199, EC 5.3.1.9). Catalysed by glucose-6-phosphate isomerase: RBU61_14805.
3) D-Fructose 6-phosphate => D-Fructose 1,6-bisphosphate. ATP + D-Fructose 6-phosphate <=> ADP + D-Fructose 1,6-bisphosphate (R00756, EC 2.7.1.11). Catalysed by 6-phosphofructokinase 1: pfkA (RBU61_04795).
4) D-Fructose 1,6-bisphosphate <=> Glycerone phosphate + D-Glyceraldehyde 3-phosphate (R01068, EC 4.1.2.13). Catalysed by fructose-bisphosphate aldolase, class II: RBU61_15215.
5) Glycerone phosphate <=> D-Glyceraldehyde 3-phosphate. D-Glyceraldehyde 3-phosphate <=> Glycerone phosphate (R01015, EC 5.3.1.1). Catalysed by triosephosphate isomerase (TIM): tpiA (RBU61_03805).
6) D-Glyceraldehyde 3-phosphate <=> 3-Phospho-D-glyceroyl phosphate. D-Glyceraldehyde 3-phosphate + Orthophosphate + NAD+ <=> 3-Phospho-D-glyceroyl phosphate + NADH + H+ (R01061, EC 1.2.1.59). Catalysed by glyceraldehyde-3-phosphate dehydrogenase (NAD(P)+) (phosphorylating): gap (RBU61_03795). Alternatively: D-Glyceraldehyde 3-phosphate + Orthophosphate + NADP+ <=> 3-Phospho-D-glyceroyl phosphate + NADPH + H+ (R01063, EC 1.2.1.59). Catalysed by glyceraldehyde-3-phosphate dehydrogenase (NAD(P)+) (phosphorylating): gap.
7) 3-Phospho-D-glyceroyl phosphate <=> 3-Phospho-D-glycerate. ATP + 3-Phospho-D-glycerate <=> ADP + 3-Phospho-D-glyceroyl phosphate (R01512, EC 2.7.2.3). Catalysed by phosphoglycerate kinase: RBU61_03800.
8) 3-Phospho-D-glycerate <=> 2-Phospho-D-glycerate. 2-Phospho-D-glycerate <=> 3-Phospho-D-glycerate (R01518, EC 5.4.2.11, 5.4.2.12). Catalysed by 2,3-bisphosphoglycerate-dependent phosphoglycerate mutase: RBU61_02035, RBU61_12725; 2,3-bisphosphoglycerate-independent phosphoglycerate mutase: gpmI (RBU61_03810); 2,3-bisphosphoglycerate-independent phosphoglycerate mutase: RBU61_00960.
9) 2-Phospho-D-glycerate <=> Phosphoenolpyruvate. 2-Phospho-D-glycerate <=> Phosphoenolpyruvate + H2O (R00658, EC 4.2.1.11). Catalysed by enolase 1/2/3: eno (RBU61_03815).
10) Phosphoenolpyruvate => Pyruvate. ATP + Pyruvate <=> ADP + Phosphoenolpyruvate (R00200, EC 2.7.1.40). Catalysed by pyruvate kinase: pyk (RBU61_04800).

Reaction sequence 2
1) D-Fructose 6-phosphate + D-Glyceraldehyde 3-phosphate <=> D-Erythrose 4-phosphate + D-Xylulose 5-phosphate (R01067, EC 2.2.1.1). Catalysed by transketolase: RBU61_12500, RBU61_12505.
2) D-Erythrose 4-phosphate + D-Fructose 6-phosphate <=> Sedoheptulose 7-phosphate + D-Glyceraldehyde 3-phosphate. Sedoheptulose 7-phosphate + D-Glyceraldehyde 3-phosphate <=> D-Erythrose 4-phosphate + D-Fructose 6-phosphate (R08575, EC 2.2.1.2). Catalysed by transaldolase: fsa (RBU61_15210).
3) Sedoheptulose 7-phosphate + D-Glyceraldehyde 3-phosphate <=> D-Ribose 5-phosphate + D-Xylulose 5-phosphate (R01641, EC 2.2.1.1). Catalysed by transketolase: RBU61_12500, RBU61_12505.
4) D-Xylulose 5-phosphate <=> D-Ribulose 5-phosphate. D-Ribulose 5-phosphate <=> D-Xylulose 5-phosphate (R01529, EC 5.1.3.1). Catalysed by ribulose-phosphate 3-epimerase: rpe (RBU61_08715).
5) D-Ribulose 5-phosphate <=> D-Ribose 5-phosphate. D-Ribose 5-phosphate <=> D-Ribulose 5-phosphate (R01056, EC 5.3.1.6). Catalysed by ribose 5-phosphate isomerase B: rpiB (RBU61_15150).

Reaction sequence 3
1) Glycine + Lipoylprotein <=> [Protein]-S8-aminomethyldihydrolipoyllysine + CO2 (R03425, EC 1.4.4.2). Catalysed by glycine cleavage system P protein (glycine dehydrogenase) subunit 1: gcvPA (RBU61_02780), gcvPA (RBU61_10135); glycine cleavage system P protein (glycine dehydrogenase) subunit 2: gcvPB (RBU61_02785), gcvPB (RBU61_10130).
2) [Protein]-S8-aminomethyldihydrolipoyllysine + Tetrahydrofolate <=> Dihydrolipoylprotein + 5,10-Methylenetetrahydrofolate + Ammonia (R04125, EC 2.1.2.10). Catalysed by glycine cleavage system T protein (aminomethyltransferase): gcvT (RBU61_02770).
3) Dihydrolipoylprotein => Lipoylprotein. Dihydrolipoylprotein + NAD+ <=> Lipoylprotein + NADH + H+ (R03815, EC 1.8.1.4). Catalysed by dihydrolipoyl dehydrogenase: lpdA (RBU61_00530), RBU61_01620, lpdA (RBU61_02790).
4) From the substrate of step 2: Glycine + Tetrahydrofolate => Ammonia + 5,10-Methylenetetrahydrofolate. Glycine + Tetrahydrofolate + NAD+ <=> 5,10-Methylenetetrahydrofolate + Ammonia + CO2 + NADH + H+ (R01221, EC 1.4.1.27). Catalysed by glycine cleavage system P protein (glycine dehydrogenase) subunit 1: gcvPA; glycine cleavage system P protein (glycine dehydrogenase) subunit 2: gcvPB; dihydrolipoyl dehydrogenase: lpdA, RBU61_01620; glycine cleavage system T protein (aminomethyltransferase): gcvT; glycine cleavage system H protein: gcvH (RBU61_02775).

Reaction sequence 4
1) Oxaloacetate + Acetyl-CoA <=> Citrate. Citrate + CoA <=> Acetyl-CoA + H2O + Oxaloacetate (R00351, EC 2.3.3.3). Catalysed by citrate (Re)-synthase: RBU61_04350.
2) Citrate => Isocitrate. Citrate <=> cis-Aconitate + H2O (R01325, EC 4.2.1.3). Catalysed by aconitate hydratase: RBU61_04355. Then: Isocitrate <=> cis-Aconitate + H2O (R01900, EC 4.2.1.3). Catalysed by aconitate hydratase: RBU61_04355. Alternatively: Citrate <=> Isocitrate (R01324, EC 4.2.1.3). Catalysed by aconitate hydratase: RBU61_04355.
3) Isocitrate <=> 2-Oxoglutarate. Isocitrate + NAD+ <=> 2-Oxoglutarate + CO2 + NADH + H+ (R00709, EC 1.1.1.41). Catalysed by isocitrate dehydrogenase (NAD+): RBU61_04360.

Reaction sequence 5
1) Pyruvate + Thiamin diphosphate => 2-(alpha-Hydroxyethyl)thiamine diphosphate. Pyruvate + Thiamin diphosphate <=> 2-(alpha-Hydroxyethyl)thiamine diphosphate + CO2 (R00014, EC 1.2.4.1). Catalysed by pyruvate dehydrogenase E1 component subunit alpha: pdhA (RBU61_00545); pyruvate dehydrogenase E1 component subunit beta: RBU61_00540.
2) 2-(alpha-Hydroxyethyl)thiamine diphosphate + Enzyme N6-(lipoyl)lysine <=> [Dihydrolipoyllysine-residue acetyltransferase] S-acetyldihydrolipoyllysine + Thiamin diphosphate (R03270, EC 1.2.4.1). Catalysed by pyruvate dehydrogenase E1 component subunit alpha: pdhA; pyruvate dehydrogenase E1 component subunit beta: RBU61_00540.
3) [Dihydrolipoyllysine-residue acetyltransferase] S-acetyldihydrolipoyllysine => Acetyl-CoA + Enzyme N6-(dihydrolipoyl)lysine. Acetyl-CoA + Enzyme N6-(dihydrolipoyl)lysine <=> CoA + [Dihydrolipoyllysine-residue acetyltransferase] S-acetyldihydrolipoyllysine (R02569, EC 2.3.1.12). Catalysed by pyruvate dehydrogenase E2 component (dihydrolipoyllysine-residue acetyltransferase): RBU61_00535.
Alternative to steps 1-3: Pyruvate => Acetyl-CoA. Pyruvate + CoA + NAD+ <=> Acetyl-CoA + CO2 + NADH + H+ (R00209, EC 1.2.1.104). Catalysed by pyruvate dehydrogenase E1 component subunit alpha: pdhA; pyruvate dehydrogenase E1 component subunit beta: RBU61_00540; dihydrolipoyl dehydrogenase: lpdA, RBU61_01620; pyruvate dehydrogenase E2 component (dihydrolipoyllysine-residue acetyltransferase): RBU61_00535. Alternatively: 2 Reduced ferredoxin + Acetyl-CoA + CO2 + 2 H+ <=> 2 Oxidized ferredoxin + Pyruvate + CoA (R01196, EC 1.2.7.1, 1.2.7.11). Catalysed by 2-oxoglutarate/2-oxoacid ferredoxin oxidoreductase subunit alpha: RBU61_03075, RBU61_07435, vorB (RBU61_15760); 2-oxoglutarate/2-oxoacid ferredoxin oxidoreductase subunit beta: RBU61_03080, RBU61_07440; pyruvate-ferredoxin/flavodoxin oxidoreductase: nifJ (RBU61_04635). Alternatively: Pyruvate + CoA + Oxidized flavodoxin <=> Acetyl-CoA + CO2 + Reduced flavodoxin (R10866, EC 1.2.8.1). Catalysed by pyruvate-ferredoxin/flavodoxin oxidoreductase: nifJ.
4) Enzyme N6-(dihydrolipoyl)lysine => Enzyme N6-(lipoyl)lysine. Enzyme N6-(dihydrolipoyl)lysine + NAD+ <=> Enzyme N6-(lipoyl)lysine + NADH + H+ (R07618, EC 1.8.1.4). Catalysed by dihydrolipoyl dehydrogenase: lpdA, RBU61_01620.

Reaction sequence 6
1) L-Serine => O-Acetyl-L-serine. L-Serine + Acetyl-CoA <=> O-Acetyl-L-serine + CoA (R00586, EC 2.3.1.30). Catalysed by serine O-acetyltransferase: epsC (RBU61_12340).
2) O-Acetyl-L-serine + Hydrogen sulfide => L-Cysteine. O-Acetyl-L-serine + Hydrogen sulfide <=> L-Cysteine + Acetate (R00897, EC 2.5.1.47). Catalysed by cysteine synthase: cysK (RBU61_12345).

Reaction sequence 7
1) Acetyl-CoA <=> Acetyl phosphate. Acetyl-CoA + Orthophosphate <=> CoA + Acetyl phosphate (R00230, EC 2.3.1.8). Catalysed by putative phosphotransacetylase: RBU61_10420.
2) Acetyl phosphate <=> Acetate. ATP + Acetate <=> ADP + Acetyl phosphate (R00315, EC 2.7.2.1). Catalysed by acetate kinase: RBU61_08650.

Reaction sequence 8 (genes listed for only part of it)
1) CO2 + D-Ribulose 1,5-bisphosphate => 3-Phospho-D-glycerate. Reaction R00024. No gene is listed for this step.
2) 3-Phospho-D-glycerate <=> 3-Phospho-D-glyceroyl phosphate. Reaction R01512 (RBU61_03800), as in step 7 of reaction sequence 1.
3) 3-Phospho-D-glyceroyl phosphate <=> D-Glyceraldehyde 3-phosphate. Reaction R01061 (gap), as in step 6 of reaction sequence 1. Alternatively: Reaction R01063 (gap), as in step 6 of reaction sequence 1.
4) D-Glyceraldehyde 3-phosphate <=> Glycerone phosphate. Reaction R01015 (tpiA), as in step 5 of reaction sequence 1.
5) D-Glyceraldehyde 3-phosphate + Glycerone phosphate <=> D-Fructose 1,6-bisphosphate. Reaction R01068 (RBU61_15215), as in step 4 of reaction sequence 1.
6) D-Fructose 1,6-bisphosphate => D-Fructose 6-phosphate. D-Fructose 1,6-bisphosphate + H2O <=> D-Fructose 6-phosphate + Orthophosphate (R00762, EC 3.1.3.11). Catalysed by fructose-1,6-bisphosphatase II: glpX (RBU61_15205).
7) D-Fructose 6-phosphate + D-Glyceraldehyde 3-phosphate <=> D-Erythrose 4-phosphate + D-Xylulose 5-phosphate. Reaction R01067 (RBU61_12500, RBU61_12505), as in step 1 of reaction sequence 2.
8) D-Erythrose 4-phosphate + Glycerone phosphate => Sedoheptulose 1,7-bisphosphate. Sedoheptulose 1,7-bisphosphate <=> Glycerone phosphate + D-Erythrose 4-phosphate (R01829, EC 4.1.2.13). Catalysed by fructose-bisphosphate aldolase, class II: RBU61_15215.
9) From the product of step 7: D-Erythrose 4-phosphate + D-Fructose 6-phosphate <=> Sedoheptulose 7-phosphate + D-Glyceraldehyde 3-phosphate. Reaction R08575 (fsa), as in step 2 of reaction sequence 2.
10) From the product of step 8: Sedoheptulose 1,7-bisphosphate => Sedoheptulose 7-phosphate. Reaction R01845. No gene is listed for this step.
11) Sedoheptulose 7-phosphate + D-Glyceraldehyde 3-phosphate <=> D-Ribose 5-phosphate + D-Xylulose 5-phosphate. Reaction R01641 (RBU61_12500, RBU61_12505), as in step 3 of reaction sequence 2.
12) D-Ribose 5-phosphate <=> D-Ribulose 5-phosphate. Reaction R01056 (rpiB), as in step 5 of reaction sequence 2.
13) From the product of step 11: D-Xylulose 5-phosphate <=> D-Ribulose 5-phosphate. Reaction R01529 (rpe), as in step 4 of reaction sequence 2.
14) D-Ribulose 5-phosphate => D-Ribulose 1,5-bisphosphate. Reaction R01523. No gene is listed for this step.

Reaction sequence 9 (genes listed for only part of it)
1) Acetyl-CoA <=> Pyruvate. Reaction R01196 (RBU61_03075, RBU61_07435, vorB, RBU61_03080, RBU61_07440, nifJ), as in the alternative to steps 1-3 of reaction sequence 5. Alternatively: Reaction R10866 (nifJ), as in the alternative to steps 1-3 of reaction sequence 5.
2) Pyruvate => Phosphoenolpyruvate. ATP + Pyruvate + H2O <=> AMP + Phosphoenolpyruvate + Orthophosphate (R00199, EC 2.7.9.2). Catalysed by pyruvate, water dikinase: ppsA (RBU61_04580). Alternatively: ATP + Pyruvate + Orthophosphate <=> AMP + Phosphoenolpyruvate + Diphosphate (R00206, EC 2.7.9.1). Catalysed by pyruvate, orthophosphate dikinase: ppdK (RBU61_13775).
3) Phosphoenolpyruvate => Oxaloacetate. Reaction R00345. No gene is listed for this step.
Alternative to steps 2-3: Pyruvate => Oxaloacetate. ATP + Pyruvate + HCO3- <=> ADP + Orthophosphate + Oxaloacetate (R00344, EC 6.4.1.1). Catalysed by pyruvate carboxylase: RBU61_04365.
4) Oxaloacetate <=> (S)-Malate. Reaction R00342. No gene is listed for this step.
5) (S)-Malate <=> Fumarate. (S)-Malate <=> Fumarate + H2O (R01082, EC 4.2.1.2). Catalysed by fumarate hydratase subunit alpha: RBU61_14825; fumarate hydratase subunit beta: RBU61_14830.
6) Fumarate <=> Succinate. Reaction R02164 or R00402. No gene is listed for this step.
7) Succinate <=> Succinyl-CoA. ATP + Succinate + CoA <=> ADP + Orthophosphate + Succinyl-CoA (R00405, EC 6.2.1.5). Catalysed by succinyl-CoA synthetase alpha subunit: sucD (RBU61_03825); succinyl-CoA synthetase beta subunit: sucC (RBU61_03820).
8) Succinyl-CoA <=> 2-Oxoglutarate. 2 Reduced ferredoxin + Succinyl-CoA + CO2 + 2 H+ <=> 2 Oxidized ferredoxin + 2-Oxoglutarate + CoA (R01197, EC 1.2.7.11, 1.2.7.3). Catalysed by 2-oxoglutarate/2-oxoacid ferredoxin oxidoreductase subunit alpha: RBU61_03075, RBU61_07435, vorB; 2-oxoglutarate/2-oxoacid ferredoxin oxidoreductase subunit beta: RBU61_03080, RBU61_07440; 2-oxoglutarate ferredoxin oxidoreductase subunit delta: RBU61_03070, RBU61_07430; 2-oxoglutarate ferredoxin oxidoreductase subunit gamma: RBU61_03085, RBU61_07445, RBU61_15750.
9) 2-Oxoglutarate <=> Isocitrate. Reaction R00267. No gene is listed for this step.
10) Isocitrate => cis-Aconitate. Reaction R01900 (RBU61_04355), as in step 2 of reaction sequence 4.
11) cis-Aconitate => Citrate. Reaction R01325 (RBU61_04355), as in step 2 of reaction sequence 4.
12) Citrate => (3S)-Citryl-CoA. Reaction R01322. No gene is listed for this step.
13) (3S)-Citryl-CoA => Oxaloacetate + Acetyl-CoA. Reaction R00354. No gene is listed for this step.

Reaction sequence 10 (genes listed for only part of it)
1) 3-Phospho-D-glycerate => 3-Phosphonooxypyruvate. 3-Phospho-D-glycerate + NAD+ <=> 3-Phosphonooxypyruvate + NADH + H+ (R01513, EC 1.1.1.95). Catalysed by D-3-phosphoglycerate dehydrogenase / 2-oxoglutarate reductase: RBU61_15740.
2) 3-Phosphonooxypyruvate => O-Phospho-L-serine. Reaction R04173. No gene is listed for this step.
3) O-Phospho-L-serine => L-Serine. O-Phospho-L-serine + H2O <=> L-Serine + Orthophosphate (R00582, EC 3.1.3.3). Catalysed by phosphoserine phosphatase: RBU61_07455.

Reaction sequence 11 (genes listed for only part of it)
1) Propanoyl-CoA => (S)-Methylmalonyl-CoA. Reaction R01859. No gene is listed for this step.
2) (S)-Methylmalonyl-CoA => (R)-Methylmalonyl-CoA. (R)-Methylmalonyl-CoA <=> (S)-Methylmalonyl-CoA (R02765, EC 5.1.99.1). Catalysed by methylmalonyl-CoA/ethylmalonyl-CoA epimerase: mce (RBU61_01810).
3) (R)-Methylmalonyl-CoA <=> Succinyl-CoA (R00833, EC 5.4.99.2). Catalysed by methylmalonyl-CoA mutase, N-terminal domain: RBU61_01795; methylmalonyl-CoA mutase, C-terminal domain: RBU61_01800.

Further reactions
Succinyl-CoA => Succinate semialdehyde. Succinyl-CoA + NADPH + H+ <=> Succinate semialdehyde + NADP+ + CoA (R09280, EC 1.2.1.76). Catalysed by succinate-semialdehyde dehydrogenase: RBU61_01300.
4-Hydroxybutyryl-CoA <=> Crotonoyl-CoA. 4-Hydroxybutyryl-CoA <=> Crotonoyl-CoA + H2O (R10782, EC 4.2.1.120). Catalysed by 4-hydroxybutyryl-CoA dehydratase / vinylacetyl-CoA-Delta-isomerase: RBU61_01315.
Crotonoyl-CoA <=> (S)-3-Hydroxybutanoyl-CoA. (S)-3-Hydroxybutanoyl-CoA <=> Crotonoyl-CoA + H2O (R03026, EC 4.2.1.150). Catalysed by short-chain-enoyl-CoA hydratase: RBU61_01660.
Acetoacetyl-CoA <=> Acetyl-CoA. 2 Acetyl-CoA <=> CoA + Acetoacetyl-CoA (R00238, EC 2.3.1.9). Catalysed by acetyl-CoA C-acetyltransferase: RBU61_15125.
(2S)-Ethylmalonyl-CoA <=> (2R)-Ethylmalonyl-CoA (R09979, EC 5.1.99.1). Catalysed by methylmalonyl-CoA/ethylmalonyl-CoA epimerase: mce.
Glycine => L-Serine. 5,10-Methylenetetrahydrofolate + Glycine + H2O <=> Tetrahydrofolate + L-Serine (R00945, EC 2.1.2.1). Catalysed by glycine hydroxymethyltransferase: glyA (RBU61_09095).
Formate + Tetrahydrofolate => 10-Formyltetrahydrofolate. Tetrahydrofolate + Formate + ATP <=> ADP + Orthophosphate + 10-Formyltetrahydrofolate (R00943, EC 6.3.4.3). Catalysed by formate--tetrahydrofolate ligase: RBU61_13275.
10-Formyltetrahydrofolate => 5,10-Methenyltetrahydrofolate. 5,10-Methenyltetrahydrofolate + H2O <=> 10-Formyltetrahydrofolate + H+ (R01655, EC 3.5.4.9). Catalysed by methylenetetrahydrofolate dehydrogenase (NADP+) / methenyltetrahydrofolate cyclohydrolase: RBU61_10850; methenyltetrahydrofolate cyclohydrolase: RBU61_17740, RBU61_18610.
5,10-Methenyltetrahydrofolate => 5,10-Methylenetetrahydrofolate. 5,10-Methylenetetrahydrofolate + NADP+ <=> 5,10-Methenyltetrahydrofolate + NADPH (R01220, EC 1.5.1.5). Catalysed by methylenetetrahydrofolate dehydrogenase (NADP+) / methenyltetrahydrofolate cyclohydrolase: RBU61_10850.
5,10-Methylenetetrahydrofolate => 5-Methyltetrahydrofolate. 5-Methyltetrahydrofolate + NAD+ <=> 5,10-Methylenetetrahydrofolate + NADH + H+ (R07168, EC 1.5.1.54). Catalysed by methylenetetrahydrofolate reductase (NADH): RBU61_13855.
Propanoyl-CoA => Propenoyl-CoA. Electron-transferring flavoprotein + Propanoyl-CoA <=> Reduced electron-transferring flavoprotein + Propenoyl-CoA (R04432, EC 1.3.8.1). Catalysed by butyryl-CoA dehydrogenase: RBU61_14510.
Dimethylamine => 2-(Methylthio)ethanesulfonate. Dimethylamine + Coenzyme M <=> 2-(Methylthio)ethanesulfonate + Methylamine (R09999, EC 2.1.1.247, 2.1.1.249). Catalysed by dimethylamine corrinoid protein: RBU61_16075.
Oxaloacetate => Phosphoenolpyruvate. ATP + Oxaloacetate <=> ADP + Phosphoenolpyruvate + CO2 (R00341, EC 4.1.1.49). Catalysed by phosphoenolpyruvate carboxykinase (ATP): RBU61_04915.
D-Ribose 5-phosphate <=> 5-Phospho-alpha-D-ribose 1-diphosphate. ATP + D-Ribose 5-phosphate <=> AMP + 5-Phospho-alpha-D-ribose 1-diphosphate (R01049, EC 2.7.6.1). Catalysed by ribose-phosphate pyrophosphokinase: RBU61_01690, RBU61_13485.
(Z)-But-2-ene-1,2,3-tricarboxylate <=> (2S,3R)-3-Hydroxybutane-1,2,3-tricarboxylate. (2S,3R)-3-Hydroxybutane-1,2,3-tricarboxylate <=> (Z)-But-2-ene-1,2,3-tricarboxylate + H2O (R04425, EC 4.2.1.99). Catalysed by aconitate hydratase A / 2-methylisocitrate dehydratase: RBU61_04355.
D-Glyceraldehyde => D-Glycerate. D-Glyceraldehyde + H2O + Oxidized ferredoxin <=> D-Glycerate + H+ + Reduced ferredoxin (R08571, EC 1.2.7.5). Catalysed by aldehyde:ferredoxin oxidoreductase: RBU61_01065, RBU61_19345.
Succinate semialdehyde <=> 4-Hydroxybutanoic acid. 4-Hydroxybutanoic acid + NAD+ <=> Succinate semialdehyde + NADH + H+ (R01644, EC 1.1.1.61). Catalysed by 4-hydroxybutyrate dehydrogenase: RBU61_01305.
4-Hydroxybutanoic acid <=> 4-Hydroxybutyryl-CoA. 4-Hydroxybutanoic acid + Acetyl-CoA <=> 4-Hydroxybutyryl-CoA + Acetate (R05336, EC 2.8.3.-). Catalysed by 4-hydroxybutyrate CoA-transferase: RBU61_01310.
Butanoyl-CoA => Crotonoyl-CoA. Butanoyl-CoA + FAD <=> FADH2 + Crotonoyl-CoA (R01175, EC 1.3.8.1). Catalysed by butyryl-CoA dehydrogenase: RBU61_14510.
(S)-3-Hydroxybutanoyl-CoA <=> Acetoacetyl-CoA. (S)-3-Hydroxybutanoyl-CoA + NADP+ <=> Acetoacetyl-CoA + NADPH + H+ (R01976, EC 1.1.1.157). Catalysed by 3-hydroxybutyryl-CoA dehydrogenase: RBU61_01665.
2-Oxoglutarate => Succinyl-CoA. 2-Oxoglutarate + CoA + NAD+ <=> Succinyl-CoA + CO2 + NADH + H+ (R08549, EC 1.2.1.105). Catalysed by dihydrolipoyl dehydrogenase: lpdA, RBU61_01620.
alpha-D-Glucose 6-phosphate <=> beta-D-Fructose 6-phosphate (R02740, EC 5.3.1.9). Catalysed by glucose-6-phosphate isomerase: RBU61_14805.
L-Serine => Ammonia + Pyruvate. L-Serine <=> Pyruvate + Ammonia (R00220, EC 4.3.1.17, 4.3.1.19). Catalysed by L-serine dehydratase: sdaAA (RBU61_04470), sdaAB (RBU61_04475); threonine dehydratase: RBU61_01005.
Ammonia => Carbamoyl phosphate. ATP + Ammonia + HCO3- <=> ADP + Carbamoyl phosphate + H2O (R00150, EC 2.7.2.2). Catalysed by carbamate kinase: arcC (RBU61_15220), arcC (RBU61_16475).

Name of this pathway: Carbon metabolism - Tissierella sp. MB52-C2
KEGG pathway tiz01200
Class: Pathway map

Carbon metabolism is the most basic aspect of life. This map presents an overall view of central carbon metabolism, where the number of carbons is shown for each compound denoted by a circle, excluding a cofactor (CoA, CoM, THF, or THMPT) that is replaced by an asterisk. The map contains carbon utilization pathways of glycolysis (map00010), pentose phosphate pathway (map00030), and citrate cycle (map00020), and six known carbon fixation pathways (map00710 and map00720) as well as some pathways of methane metabolism (map00680). The six carbon fixation pathways are: (1) reductive pentose phosphate cycle (Calvin cycle) in plants and cyanobacteria that perform oxygenic photosynthesis, (2) reductive citrate cycle in photosynthetic green sulfur bacteria and some chemolithoautotrophs, (3) 3-hydroxypropionate bi-cycle in photosynthetic green nonsulfur bacteria, two variants of 4-hydroxybutyrate pathways in Crenarchaeota called (4) hydroxypropionate-hydroxybutyrate cycle and (5) dicarboxylate-hydroxybutyrate cycle, and (6) reductive acetyl-CoA pathway in methanogenic bacteria.

Modules complete in this genome
Cysteine biosynthesis, serine => cysteine (M00021)
Citrate cycle, first carbon oxidation, oxaloacetate => 2-oxoglutarate (M00010)
Glycolysis, core module involving three-carbon compounds (M00002)
PRPP biosynthesis, ribose-5P => PRPP (M00005)
Glycolysis (Embden-Meyerhof pathway), glucose => pyruvate (M00001)
Pentose phosphate pathway, non-oxidative phase, fructose-6P => ribose-5P (M00007)
Glycine cleavage system (M00621)
Phosphate acetyltransferase-acetate kinase pathway, acetyl-CoA => acetate (M00579)
Pyruvate oxidation, pyruvate => acetyl-CoA (M00307)
